smallmodel (opencobra/cobratoolbox): Ubiquinone Biosynthesis
Organism: an organism or community that the file does not name
14 reactions.
The model file names no subsystems; reactions are grouped by the subsystem or pathway that their identifiers have in BiGG, VMH, KEGG or MetaCyc, so a group may be only a fragment of its pathway.

reaction | equation | compartment | EC | gene rule | PMID
34HPLFM: 3- (4-Hydroxyphenyl-)Lactate Formation | NADH + 3-(4-Hydroxyphenyl)pyruvate → NAD+ + 3 4 Hydroxyphenyl lactate C9H9O4 | mitochondrion | 1.1.1.222, 1.1.1.237 | - | -
T4HCINNMFM: 4-Hydroxycinnamate Formation | 3 4 Hydroxyphenyl lactate C9H9O4 → H2O + Trans 4 Hydroxycinnamate C9H7O3 | mitochondrion | 4.2.1.- | - | -
COUCOAFm: P-Coumaroyl Coenzyme A Formation | CoA + ATP C10H12N5O13P3 + Trans 4 Hydroxycinnamate C9H7O3 → P coumaroyl CoA C30H38N7O18P3S1 + AMP C10H12N5O7P + Diphosphate | mitochondrion | 6.2.1.12 | - | -
4HBZCOAFm: 4-Hydroxybenzoyl Coenzyme A Formation | H2O + NAD+ + CoA + P coumaroyl CoA C30H38N7O18P3S1 → NADH + 4 hydroxybenoyl CoA C28H36N7O18P3S + Acetyl-CoA | mitochondrion | - | - | -
4HBZFm: 4-Hydroxybenzoate Formation | H2O + 4 hydroxybenoyl CoA C28H36N7O18P3S → CoA + 4-Hydroxybenzoate | mitochondrion | 3.1.2.23 | - | -
HBZOPT10m: Hydroxybenzoate Decaprenyltransferase | 4-Hydroxybenzoate + All trans Decaprenyl diphosphate → 3-Decaprenyl-4-hydroxybenzoate + Diphosphate | mitochondrion | 2.5.1.39 | - | -
3DPHBH1: Hydroxylation of 3-Decaprenyl-4-Hydroxybenzoate (NADH) | O2 + NADH + 3-Decaprenyl-4-hydroxybenzoate → H2O + NAD+ + 3-Decaprenyl-4,5-dihdydroxybenzoate | mitochondrion | - | - | -
DHDPBMTm: Dihydroxydecaprenylbenzoate Methyltransferase | 3-Decaprenyl-4,5-dihdydroxybenzoate + S-Adenosyl-L-methionine → S-Adenosyl-L-homocysteine + 3-Decaprenyl-4-hydroxy-5-methoxybenzoate | mitochondrion | - | - | -
DPHMBDCm: 3-Decaprenyl-4-Hydroxy-5-Methoxybenzoate Decarboxylation | 3-Decaprenyl-4-hydroxy-5-methoxybenzoate → CO2 + 2-Decaprenyl-6-methoxyphenol | mitochondrion | 4.1.1 | - | -
COQ6m: Ubiquinone Biosynthesis Monooxgenase Coq6 | O2 + 2-Decaprenyl-6-methoxyphenol → H2O + 2-Decaprenyl-6-methoxy-1,4-benzoquinone | mitochondrion | - | - | -
COQ5m: Ubiquinone Biosynthesis Methyltransferase Coq5 | S-Adenosyl-L-methionine + 2-Decaprenyl-6-methoxy-1,4-benzoquinone → S-Adenosyl-L-homocysteine + 2-Decaprenyl-3-methyl-6-methoxy-1,4-benzoquinone | mitochondrion | - | - | -
COQ7m: Ubiquinone Biosynthesis Coq7 | O2 + NADPH + 2-Decaprenyl-3-methyl-6-methoxy-1,4-benzoquinone → H2O + NADP+ + 2-Decaprenyl-3-methyl-5-hydroxy-6-methoxy-1,4-benzoquinone | mitochondrion | - | - | -
COQ3m: Methyltransferase Coq3 | S-Adenosyl-L-methionine + 2-Decaprenyl-3-methyl-5-hydroxy-6-methoxy-1,4-benzoquinone → S-Adenosyl-L-homocysteine + Ubiquinone-10 | mitochondrion | - | - | -
3DPHBH2: Hydroxylation of 3-Decaprenyl-4-Hydroxybenzoate (NADPH) | O2 + NADPH + 3-Decaprenyl-4-hydroxybenzoate → H2O + NADP+ + 3-Decaprenyl-4,5-dihdydroxybenzoate | mitochondrion | - | - | -